A KEGG organism pathway
Organism: Paenibacillus sp. FSL R7-0331 (Prokaryotes > Bacteria > Bacilli > Paenibacillus)
The steps and any description are KEGG's general ones. This genome's genes are matched to them by orthology.

Reactions
L-Glutamate => L-Glutamyl 5-phosphate. ATP + L-Glutamate <=> ADP + L-Glutamyl 5-phosphate (R00239, EC 2.7.2.11). Catalysed by glutamate 5-kinase: R70331_20145.
L-Glutamyl 5-phosphate => L-Glutamate 5-semialdehyde. L-Glutamate 5-semialdehyde + Orthophosphate + NADP+ <=> L-Glutamyl 5-phosphate + NADPH + H+ (R03313, EC 1.2.1.41). Catalysed by glutamate-5-semialdehyde dehydrogenase: proA (R70331_20150).

This pathway is Carbapenem biosynthesis - Paenibacillus sp. FSL R7-0331.
KEGG pathway paee00332
Class: Metabolism > Biosynthesis of other secondary metabolites
